NAD metabolism in Salmonella enterica enterica sv Typhimurium LT2
Subsystem of AGORA 1.03 Salmonella enterica enterica sv Typhimurium LT2, a genome-scale metabolic model of Salmonella enterica enterica sv Typhimurium LT2. It holds 21 reactions and 18 genes.

reaction | equation | compartment | EC | gene rule | PMID
ASPO1: L-aspartate oxidase | L-aspartate(1-) + Water + O2 => Hydrogen peroxide + Ammonium + Oxaloacetate | cytosol | 1.4.3.16, 1.4.3.2 | 99287.1.peg.2555 | -
ASPO5: L-aspartate oxidase | L-aspartate(1-) + Fumarate => proton + Iminoaspartate + Succinate | cytosol | 1.5.99 | - | -
QULNS: quinolinate synthase | Dihydroxyacetone phosphate + Iminoaspartate => 2 Water + hydrogenphosphate + quinolinate(2-) | cytosol | 2.5.1.72 | 99287.1.peg.724 | -
NNDPR: Nicotinate-Nucleotide Diphosphorylase (Carboxylating) | 2 proton + 5-Phospho-alpha-D-ribose 1-diphosphate + quinolinate(2-) => carbon dioxide + Nicotinate D-ribonucleotide + Diphosphate | cytosol | 2.4.2.19 | 99287.1.peg.143 | -
NNATr: Nicotinate-Nucleotide Adenylyltransferase | ATP + proton + Nicotinate D-ribonucleotide => Deamino-NAD+ + Diphosphate | cytosol | 2.7.7.1, 2.7.7.18 | 99287.1.peg.625 | -
NADS1: NAD synthase (nh3) | ATP + Deamino-NAD+ + Ammonium => AMP + proton + Nicotinamide adenine dinucleotide + Diphosphate | cytosol | 6.3.1.5, 6.3.5.1 | 99287.1.peg.1268 | -
NADS2: NAD Synthase (Glutamine-Hydrolysing) | ATP + Deamino-NAD+ + L-glutamine + Water => AMP + L-glutamate(1-) + proton + Nicotinamide adenine dinucleotide + Diphosphate | cytosol | 6.3.5.1 | - | -
NNDMBRT: Nicotinate-nucleotide dimethylbenzimidazole phosphoribosyltransferase | 5,6-Dimethylbenzimidazole + Nicotinate D-ribonucleotide => N1-(5-Phospho-alpha-D-ribosyl)-5,6-dimethylbenzimidazole + proton + Nicotinate | cytosol | 2.4.2.21 | 99287.1.peg.1941 | -
NAPRT: NAPRTase | proton + Nicotinate + 5-Phospho-alpha-D-ribose 1-diphosphate => Nicotinate D-ribonucleotide + Diphosphate | cytosol | 2.4.2.11 | 99287.1.peg.969 | -
NT5C: Nicotinate D-Ribonucleotide Phosphohydrolase | Water + Nicotinate D-ribonucleotide => Nicotinate D-ribonucleoside + hydrogenphosphate | cytosol | 3.1.3.-, 3.1.3.5 | 99287.1.peg.34 or 99287.1.peg.3958 or 99287.1.peg.479 | -
NP1_r: nucleotide phosphatase | proton + Nicotinate + alpha-D-Ribose 1-phosphate <=> Nicotinate D-ribonucleoside + hydrogenphosphate | cytosol | 2.4.2.1 | 99287.1.peg.4395 | -
ASPO6: L-aspartate oxidase | L-aspartate(1-) + O2 => Hydrogen peroxide + proton + Iminoaspartate | cytosol | 1.4.3.16 | 99287.1.peg.2555 | -
ASPO7: L-aspartate oxidase | L-aspartate(1-) + FMN => Reduced FMN + proton + Iminoaspartate | cytosol | - | 99287.1.peg.918 | -
NADK: NAD Kinase | ATP + Nicotinamide adenine dinucleotide => ADP + proton + Nicotinamide adenine dinucleotide phosphate | cytosol | 2.7.1.23 | 99287.1.peg.2591 | -
NADK2: NAD kinase (dTTP) | dTTP + Nicotinamide adenine dinucleotide => dTDP + proton + Nicotinamide adenine dinucleotide phosphate | cytosol | 2.7.1.23 | 99287.1.peg.2591 | -
NMNAT: nicotinamide-nucleotide adenylyltransferase | ATP + proton + NMN => Nicotinamide adenine dinucleotide + Diphosphate | cytosol | 2.7.7.1, 2.7.7.18 | 99287.1.peg.4405 | -
NMNPH: NMN phosphatase | ADP + proton + NMN => ATP + N-Ribosylnicotinamide | cytosol | - | 99287.1.peg.4405 | -
PNP: Purine-Nucleoside Phosphorylase | hydrogenphosphate + N-Ribosylnicotinamide <=> proton + Nicotinamide + alpha-D-Ribose 1-phosphate | cytosol | 2.4.2, 2.4.2.1 | 99287.1.peg.4395 | -
NNAM: nicotinamidase | Water + Nicotinamide => Nicotinate + Ammonium | cytosol | 3.5.1.19 | 99287.1.peg.1251 | -
THD1: NAD(P) transhydrogenase (B-specific) | Nicotinamide adenine dinucleotide + Nicotinamide adenine dinucleotide phosphate - reduced <=> Nicotinamide adenine dinucleotide - reduced + Nicotinamide adenine dinucleotide phosphate | cytosol | - | (99287.1.peg.1430 and 99287.1.peg.1431) or 99287.1.peg.3978 | -
THD2: NAD(P) transhydrogenase | 2 proton [extracellular space] + Nicotinamide adenine dinucleotide - reduced [cytosol] + Nicotinamide adenine dinucleotide phosphate [cytosol] => 2 proton [cytosol] + Nicotinamide adenine dinucleotide [cytosol] + Nicotinamide adenine dinucleotide phosphate - reduced [cytosol] | several | 1.6.1.1 | (99287.1.peg.1430 and 99287.1.peg.1431) or 99287.1.peg.3978 | -